adenosine deoxyribonucleotides de novo biosynthesis II in an organism or community that the file does not name
Subsystem of GCA_025147325.1 (dienerlab/2026_strain_course), a genome-scale metabolic model of an organism or community that the file does not name. It holds 4 reactions and 1 gene.

1. Anaerobic Adenosine desoxribonucleotide-triphosphate reductase (rxn90013_c0), EC 1.1.98.6
   H+ + ATP + Formate => CO2 + H2O + dATP  (cytosol)
   Genes: CP102262_1_2126

2. Anaerobic Cytosine desoxribonucleotide-triphosphate reductase (rxn90014_c0), EC 1.1.98.6
   H+ + Formate + CTP => CO2 + H2O + dCTP  (cytosol)
   Genes: CP102262_1_2126

3. Anaerobic Guanine desoxribonucleotide-triphosphate reductase (rxn90015_c0), EC 1.1.98.6
   H+ + Formate + GTP => CO2 + H2O + dGTP  (cytosol)
   Genes: CP102262_1_2126

4. Anaerobic Uridine desoxribonucleotide-triphosphate reductase (rxn90016_c0), EC 1.1.98.6
   H+ + Formate + UTP => CO2 + H2O + dUTP  (cytosol)
   Genes: CP102262_1_2126